# Phosphatidylcholine Biosynthesis PC(20:3(8Z,11Z,14Z)/20:1(11Z)) (PW151931)

Organism: Bos taurus
Category: Metabolic
Propagated by homology from PW015563

## Description
Phosphatidylcholines (PC) are a class of phospholipids that incorporate a phosphocholine headgroup into a diacylglycerol backbone. They are the most abundant phospholipid in eukaryotic cell membranes and has both structural and signalling roles. In eukaryotes, there exist two phosphatidylcholine biosynthesis pathways: the Kennedy pathway and the methylation pathway. The Kennedy pathway begins with the direct phosphorylation of free choline into phosphocholine followed by conversion into CDP-choline and subsequently phosphatidylcholine. It is the major synthesis route in animals. The methylation pathway involves the 3 successive methylations of phosphatidylethanolamine to form phosphatidylcholine. The first reaction of the Kennedy pathway involves the cytosol-localized enzyme choline/ethanolamine kinase catalyzing the conversion of choline into phosphocholine. Second, choline-phosphate cytidylyltransferase, localized to the endoplasmic reticulum membrane, catalyzes the conversion of phosphocholine to CDP-choline. Last, choline/ethanolaminephosphotransferase catalyzes phosphatidylcholine biosynthesis from CDP-choline. It requires either magnesium or manganese ions as cofactors. A parallel Kennedy pathway forms phosphatidylethanolamine from ethanolamine - the only difference being a different enzyme, ethanolamine-phosphate cytidylyltransferase, catalyzing the second step. Phosphatidylethanolamine is also synthesized from phosphatidylserine in the mitochondrial membrane by phosphatidylserine decarboxylase. Phosphatidylethanolamine funnels into the methylation pathway in which phosphatidylethanolamine N-methyltransferase (PEMT) then catalyzes three sequential N-methylation steps to convert phosphatidylethanolamine to phosphatidylcholine. PEMT uses S-adenosyl-L-methionine as a methyl donor.

## Proteins
Ethanolamine-phosphate cytidylyltransferase (PCYT2, Q5EA75); Phosphatidylethanolamine N-methyltransferase (PEMT, Q7YRH6); Choline-phosphate cytidylyltransferase; Choline/ethanolamine kinase; Choline/EthanolaminePhosphoTransferase

## Genes in the diagram
CHKA, CHPT1

## Metabolites
Adenosine diphosphate; Adenosine triphosphate; Carbon dioxide; CDP-Choline; CDP-ethanolamine; Choline; Cytidine monophosphate; Cytidine triphosphate; DG(20:3(8Z,11Z,14Z)/20:1(11Z)/0:0); Ethanolamine; Hydrogen Ion; O-Phosphoethanolamine; PC(20:3(8Z,11Z,14Z)/20:1(11Z)); PE(20:3(8Z,11Z,14Z)/20:1(11Z)); PE-NMe(20:3(8Z,11Z,14Z)/20:1(11Z)); PE-NMe2(20:3(8Z,11Z,14Z)/20:1(11Z)); Phosphorylcholine; PS(20:3(8Z,11Z,14Z)/20:1(11Z)); Pyrophosphate; S-Adenosylhomocysteine; S-Adenosylmethionine

## Reactions among these elements
1. Ethanolamine + Adenosine triphosphate => O-Phosphoethanolamine + Adenosine diphosphate + Hydrogen Ion; enzyme: Choline/ethanolamine kinase
2. Cytidine triphosphate + O-Phosphoethanolamine => Pyrophosphate + CDP-ethanolamine; enzyme: Ethanolamine-phosphate cytidylyltransferase (PCYT2)
3. CDP-ethanolamine + DG(20:3(8Z,11Z,14Z)/20:1(11Z)/0:0) => Cytidine monophosphate + PE(20:3(8Z,11Z,14Z)/20:1(11Z)); enzyme: Choline/ethanolaminephosphotransferase
4. S-Adenosylmethionine + PE(20:3(8Z,11Z,14Z)/20:1(11Z)) => S-Adenosylhomocysteine + PE-NMe(20:3(8Z,11Z,14Z)/20:1(11Z)); enzyme: Phosphatidylethanolamine N-methyltransferase
5. PE-NMe(20:3(8Z,11Z,14Z)/20:1(11Z)) + S-Adenosylmethionine => PE-NMe2(20:3(8Z,11Z,14Z)/20:1(11Z)) + S-Adenosylhomocysteine; enzyme: Phosphatidylethanolamine N-methyltransferase
6. S-Adenosylmethionine + PE-NMe2(20:3(8Z,11Z,14Z)/20:1(11Z)) => S-Adenosylhomocysteine + PC(20:3(8Z,11Z,14Z)/20:1(11Z)); enzyme: Phosphatidylethanolamine N-methyltransferase
7. Choline + Adenosine triphosphate => Phosphorylcholine + Adenosine diphosphate; enzyme: Choline/ethanolamine kinase
8. Phosphorylcholine + Cytidine triphosphate + Hydrogen Ion => CDP-Choline + Pyrophosphate; enzyme: Choline-phosphate cytidylyltransferase (PCYT2)
9. CDP-Choline + DG(20:3(8Z,11Z,14Z)/20:1(11Z)/0:0) => Cytidine monophosphate + Hydrogen Ion + PC(20:3(8Z,11Z,14Z)/20:1(11Z)); enzyme: Choline/ethanolaminephosphotransferase
10. Phosphorylcholine => CDP-Choline; enzyme: Choline-phosphate cytidylyltransferase A (PCYT2)
11. PS(20:3(8Z,11Z,14Z)/20:1(11Z)) => PE(20:3(8Z,11Z,14Z)/20:1(11Z)) + Carbon dioxide; enzyme: Phosphatidylserine decarboxylase